autoinducer AI-2 biosynthesis II (Vibrio) in an organism or community that the file does not name
Subsystem of Generated from BioCyc Pathway/Genome Database (bernardnguyen/RetSynth), a genome-scale metabolic model of an organism or community that the file does not name. It holds 3 reactions.

reaction | equation | compartment | EC | gene rule | PMID
RXN-10016 | autoinducer 2 -> (2S,4S)-2-methyl-2,4-dihydroxydihydrofuran-3-one | CCO-CYTOSOL | - | - | -
RXN-10018 | (2S,4S)-2-methyl-2,4-dihydroxydihydrofuran-3-one + H2O -> (2S,4S)-2-methyl-2,3,3,4-tetrahydroxytetrahydrofuran | CCO-CYTOSOL | - | - | -
RXN-10019 | (2S,4S)-2-methyl-2,3,3,4-tetrahydroxytetrahydrofuran + tetrahydroxoborate -> (2S,4S)-2-methyl-2,3,3,4-tetrahydroxytetrahydrofuran-borate + 2 H2O | CCO-CYTOSOL | - | - | -